Cardiolipin Biosynthesis CL(22:5(7Z,10Z,13Z,16Z,19Z)/16:0/18:2(9Z,12Z)/18:4(6Z,9Z,12Z,15Z)) (SMP0234076)

Organism: Homo sapiens
Category: Metabolite Pathway / Metabolic

Description
Cardiolipin (CL) is an important component of the inner mitochondrial membrane where it constitutes about 20% of the total lipid composition. It is essential for the optimal function of numerous enzymes that are involved in mitochondrial energy metabolism (Wikipedia). Cardiolipin biosynthesis occurs mainly in the mitochondria, but there also exists an alternative synthesis route for CDP-diacylglycerol that takes place in the endoplasmic reticulum. This second route may supplement this pathway. All membrane-localized enzymes are coloured dark green in the image. First, dihydroxyacetone phosphate (or glycerone phosphate) from glycolysis is used by the cytosolic enzyme glycerol-3-phosphate dehydrogenase [NAD(+)] to synthesize sn-glycerol 3-phosphate. Second, the mitochondrial outer membrane enzyme glycerol-3-phosphate acyltransferase esterifies an acyl-group to the sn-1 position of sn-glycerol 3-phosphate to form 1-acyl-sn-glycerol 3-phosphate (lysophosphatidic acid or LPA). Third, the enzyme 1-acyl-sn-glycerol-3-phosphate acyltransferase converts LPA into phosphatidic acid (PA or 1,2-diacyl-sn-glycerol 3-phosphate) by esterifying an acyl-group to the sn-2 position of the glycerol backbone. PA is then transferred to the inner mitochondrial membrane to continue cardiolipin synthesis. Fourth, magnesium-dependent phosphatidate cytidylyltransferase catalyzes the conversion of PA into CDP-diacylglycerol. Fifth, CDP-diacylglycerol--glycerol-3-phosphate 3-phosphatidyltransferase synthesizes phosphatidylglycerophosphate (PGP). Sixth, phosphatidylglycerophosphatase and protein-tyrosine phosphatase dephosphorylates PGP to form phosphatidylglycerol (PG). Last, cardiolipin synthase catalyzes the synthesis of cardiolipin by transferring a phosphatidyl group from a second CDP-diacylglycerol to PG. It requires a divalent metal cation cofactor.

Proteins
Glycerol-3-phosphate dehydrogenase [NAD(+)], cytoplasmic (GPD1, P21695); 1-Acyl-sn-glycerol-3-phosphate acyltransferase epsilon (AGPAT5, Q9NUQ2); Phosphatidate cytidylyltransferase 2 (CDS2, O95674); CDP-diacylglycerol--glycerol-3-phosphate 3-phosphatidyltransferase, mitochondrial (PGS1, Q32NB8); Phosphatidylglycerophosphatase and protein-tyrosine phosphatase 1 (PTPMT1, Q8WUK0); Cardiolipin synthase (CRLS1, Q9UJA2); Glycerol-3-phosphate acyltransferase

Genes in the diagram
GPAM

Metabolites
CDP-DG(22:5(7Z,10Z,13Z,16Z,19Z)/16:0); Clupanodonoyl-CoA; Coenzyme A; Cytidine monophosphate; Cytidine triphosphate; Dihydroxyacetone phosphate; Glycerol 3-phosphate; Hydrogen Ion; LysoPA(22:5(7Z,10Z,13Z,16Z,19Z)/0:0); NAD; NADH; PA(22:5(7Z,10Z,13Z,16Z,19Z)/16:0); PG(16:0/16:0); PGP(22:5(7Z,10Z,13Z,16Z,19Z)/16:0); Phosphate; Pyrophosphate; Water

Reactions among these elements
1. Cytidine triphosphate + PA(22:5(7Z,10Z,13Z,16Z,19Z)/16:0) => Pyrophosphate + CDP-DG(22:5(7Z,10Z,13Z,16Z,19Z)/16:0); catalyst: Phosphatidate cytidylyltransferase 2 (CDS2)
2. Dihydroxyacetone phosphate + NADH => Glycerol 3-phosphate + NAD; catalyst: Glycerol-3-phosphate dehydrogenase [NAD(+)], cytoplasmic (GPD1)
3. CDP-DG(22:5(7Z,10Z,13Z,16Z,19Z)/16:0) + Glycerol 3-phosphate => PGP(22:5(7Z,10Z,13Z,16Z,19Z)/16:0) + Cytidine monophosphate; catalyst: CDP-diacylglycerol--glycerol-3-phosphate 3-phosphatidyltransferase, mitochondrial (PGS1)
4. Clupanodonoyl-CoA + Glycerol 3-phosphate => Coenzyme A + LysoPA(22:5(7Z,10Z,13Z,16Z,19Z)/0:0); catalyst: Glycerol-3-phosphate acyltransferase (GPAM)

References
PMID 16678169, PMID 21173190, PMID 22409430, PMID 16460752, PMID 24549054, PMID 7772607, PMID 14702039, PMID 17974005